Biosynthesis of cofactors - Thalassoporum mexicanum (part 1 of 2)
KEGG pathway pseu01240
Organism: Thalassoporum mexicanum (Prokaryotes > Bacteria > Cyanobacteriota > Thalassoporum)
The steps and any description are KEGG's general ones. This genome's genes are matched to them by orthology.
Class: Pathway map

## Heme biosynthesis, plants and bacteria, glutamate => heme (module M00121, complete in this genome)
1) L-Glutamate => L-Glutamyl-tRNA(Glu). tRNA(Glu) + L-Glutamate + ATP <=> L-Glutamyl-tRNA(Glu) + Diphosphate + AMP (R05578, EC 6.1.1.17). Catalysed by glutamyl-tRNA synthetase: Pse7367_0428.
2) L-Glutamyl-tRNA(Glu) => (S)-4-Amino-5-oxopentanoate. L-Glutamyl-tRNA(Glu) + NADPH + H+ <=> (S)-4-Amino-5-oxopentanoate + tRNA(Glu) + NADP+ (R04109, EC 1.2.1.70). Catalysed by glutamyl-tRNA reductase: Pse7367_2882.
3) (S)-4-Amino-5-oxopentanoate => 5-Aminolevulinate. 5-Aminolevulinate <=> (S)-4-Amino-5-oxopentanoate (R02272, EC 5.4.3.8). Catalysed by glutamate-1-semialdehyde 2,1-aminomutase: Pse7367_0045.
4) 5-Aminolevulinate => Porphobilinogen. 2 5-Aminolevulinate <=> Porphobilinogen + 2 H2O (R00036, EC 4.2.1.24). Catalysed by porphobilinogen synthase: Pse7367_2495.
5) Porphobilinogen => Hydroxymethylbilane. 4 Porphobilinogen + H2O <=> Hydroxymethylbilane + 4 Ammonia (R00084, EC 2.5.1.61). Catalysed by hydroxymethylbilane synthase: Pse7367_0993.
6) Hydroxymethylbilane => Uroporphyrinogen III. Hydroxymethylbilane <=> Uroporphyrinogen III + H2O (R03165, EC 4.2.1.75). Catalysed by uroporphyrinogen III methyltransferase / synthase: Pse7367_0583.
7) Uroporphyrinogen III => Coproporphyrinogen III. Uroporphyrinogen III <=> Coproporphyrinogen III + 4 CO2 (R03197, EC 4.1.1.37). Catalysed by uroporphyrinogen decarboxylase: Pse7367_2063.
8) Coproporphyrinogen III => Protoporphyrinogen IX. Coproporphyrinogen III + Oxygen <=> Protoporphyrinogen IX + 2 CO2 + 2 H2O (R03220, EC 1.3.3.3). Catalysed by coproporphyrinogen III oxidase: Pse7367_2639.
9) Protoporphyrinogen IX => Protoporphyrin. Protoporphyrinogen IX + 3 Oxygen <=> Protoporphyrin + 3 Hydrogen peroxide (R03222, EC 1.3.3.4). Catalysed by protoporphyrinogen/coproporphyrinogen III oxidase: Pse7367_2287.
10) Protoporphyrin => Heme. Protoporphyrin + Fe2+ <=> Heme + 2 H+ (R00310, EC 4.98.1.1). Catalysed by protoporphyrin/coproporphyrin ferrochelatase: Pse7367_3228.

## Tocopherol/tocotorienol biosynthesis, homogentisate + phytyl/geranylgeranyl-PP => tocopherol/tocotorienol (module M00112, complete in this genome)
1) Phytyl diphosphate + Homogentisate => 2-Methyl-6-phytylquinol. Phytyl diphosphate + Homogentisate <=> 2-Methyl-6-phytylquinol + Diphosphate + CO2 (R07500, EC 2.5.1.115). Catalysed by homogentisate phytyltransferase / homogentisate geranylgeranyltransferase: Pse7367_1120.
2) 2-Methyl-6-phytylquinol => 2,3-Dimethyl-5-phytylquinol. 2-Methyl-6-phytylquinol + S-Adenosyl-L-methionine <=> 2,3-Dimethyl-5-phytylquinol + S-Adenosyl-L-homocysteine (R07501, EC 2.1.1.295). Catalysed by MPBQ/MSBQ methyltransferase: Pse7367_2884.
3) 2,3-Dimethyl-5-phytylquinol <=> gamma-Tocopherol (R07502, EC 5.5.1.24). Catalysed by tocopherol cyclase: Pse7367_1064.
4) gamma-Tocopherol => alpha-Tocopherol. S-Adenosyl-L-methionine + gamma-Tocopherol <=> S-Adenosyl-L-homocysteine + alpha-Tocopherol (R07236, EC 2.1.1.95). Catalysed by tocopherol O-methyltransferase: Pse7367_2506.
5) From the product of step 1: 2-Methyl-6-phytylquinol <=> delta-Tocopherol (R07503, EC 5.5.1.24). Catalysed by tocopherol cyclase: Pse7367_1064.
6) delta-Tocopherol => beta-Tocopherol. delta-Tocopherol + S-Adenosyl-L-methionine <=> beta-Tocopherol + S-Adenosyl-L-homocysteine (R07504, EC 2.1.1.95). Catalysed by tocopherol O-methyltransferase: Pse7367_2506.
7) From the substrate of step 1: Geranylgeranyl diphosphate + Homogentisate => 6-Geranylgeranyl-2-methylbenzene-1,4-diol. Geranylgeranyl diphosphate + Homogentisate <=> Diphosphate + 6-Geranylgeranyl-2-methylbenzene-1,4-diol + CO2 (R10708, EC 2.5.1.116). Catalysed by homogentisate phytyltransferase / homogentisate geranylgeranyltransferase: Pse7367_1120.
8) 6-Geranylgeranyl-2-methylbenzene-1,4-diol => 6-Geranylgeranyl-2,3-dimethylbenzene-1,4-diol. S-Adenosyl-L-methionine + 6-Geranylgeranyl-2-methylbenzene-1,4-diol <=> S-Adenosyl-L-homocysteine + 6-Geranylgeranyl-2,3-dimethylbenzene-1,4-diol (R10710, EC 2.1.1.295). Catalysed by MPBQ/MSBQ methyltransferase: Pse7367_2884.
9) 6-Geranylgeranyl-2,3-dimethylbenzene-1,4-diol => gamma-Tocotrienol. gamma-Tocotrienol <=> 6-Geranylgeranyl-2,3-dimethylbenzene-1,4-diol (R10624, EC 5.5.1.24). Catalysed by tocopherol cyclase: Pse7367_1064.
10) gamma-Tocotrienol => alpha-Tocotrienol. S-Adenosyl-L-methionine + gamma-Tocotrienol <=> S-Adenosyl-L-homocysteine + alpha-Tocotrienol (R10491, EC 2.1.1.95). Catalysed by tocopherol O-methyltransferase: Pse7367_2506.
11) From the product of step 7: 6-Geranylgeranyl-2-methylbenzene-1,4-diol => delta-Tocotrienol. delta-Tocotrienol <=> 6-Geranylgeranyl-2-methylbenzene-1,4-diol (R10623, EC 5.5.1.24). Catalysed by tocopherol cyclase: Pse7367_1064.
12) delta-Tocotrienol => beta-Tocotrienol. S-Adenosyl-L-methionine + delta-Tocotrienol <=> S-Adenosyl-L-homocysteine + beta-Tocotrienol (R10492, EC 2.1.1.95). Catalysed by tocopherol O-methyltransferase: Pse7367_2506.

## Pyrimidine ribonucleotide biosynthesis, UMP => UDP/UTP,CDP/CTP (module M00052, complete in this genome)
1) UMP <=> UDP. ATP + UMP <=> ADP + UDP (R00158, EC 2.7.4.22). Catalysed by uridylate kinase: Pse7367_2207.
2) UDP <=> UTP. ATP + UDP <=> ADP + UTP (R00156, EC 2.7.4.6). Catalysed by nucleoside-diphosphate kinase: Pse7367_2174.
3) UTP => CTP. ATP + UTP + Ammonia <=> ADP + Orthophosphate + CTP (R00571, EC 6.3.4.2). Catalysed by CTP synthase: Pse7367_2056. Alternatively: ATP + UTP + L-Glutamine + H2O <=> ADP + Orthophosphate + CTP + L-Glutamate (R00573, EC 6.3.4.2). Catalysed by CTP synthase: Pse7367_2056.
4) CTP <=> CDP. ATP + CDP <=> ADP + CTP (R00570, EC 2.7.4.6). Catalysed by nucleoside-diphosphate kinase: Pse7367_2174.

## NAD biosynthesis, aspartate => quinolinate => NAD (module M00115, complete in this genome)
1) L-Aspartate => Iminoaspartate. L-Aspartate + Oxygen <=> Iminoaspartate + Hydrogen peroxide (R00481, EC 1.4.3.16). Catalysed by L-aspartate oxidase: Pse7367_3931.
2) Iminoaspartate => Quinolinate. Quinolinate + 2 H2O + Orthophosphate <=> Iminoaspartate + Glycerone phosphate (R04292, EC 2.5.1.72). Catalysed by quinolinate synthase: Pse7367_1374.
3) Quinolinate => Nicotinate D-ribonucleotide. Nicotinate D-ribonucleotide + Diphosphate + CO2 <=> Quinolinate + 5-Phospho-alpha-D-ribose 1-diphosphate (R03348, EC 2.4.2.19). Catalysed by nicotinate-nucleotide pyrophosphorylase (carboxylating): Pse7367_2252.
4) Nicotinate D-ribonucleotide => Deamino-NAD+. ATP + Nicotinate D-ribonucleotide <=> Diphosphate + Deamino-NAD+ (R03005, EC 2.7.7.18). Catalysed by nicotinate-nucleotide adenylyltransferase: Pse7367_2425.
5) Deamino-NAD+ => NAD+. ATP + Deamino-NAD+ + L-Glutamine + H2O <=> AMP + Diphosphate + NAD+ + L-Glutamate (R00257, EC 6.3.5.1). Catalysed by NAD+ synthase (glutamine-hydrolysing): Pse7367_2423.

## Pantothenate biosynthesis, valine/L-aspartate => pantothenate (module M00119, complete in this genome)
1) L-Valine <=> 3-Methyl-2-oxobutanoic acid. L-Valine + 2-Oxoglutarate <=> 3-Methyl-2-oxobutanoic acid + L-Glutamate (R01214, EC 2.6.1.42). Catalysed by branched-chain amino acid aminotransferase: Pse7367_1787.
2) 3-Methyl-2-oxobutanoic acid => 2-Dehydropantoate. 5,10-Methylenetetrahydrofolate + 3-Methyl-2-oxobutanoic acid + H2O <=> Tetrahydrofolate + 2-Dehydropantoate (R01226, EC 2.1.2.11). Catalysed by 3-methyl-2-oxobutanoate hydroxymethyltransferase: Pse7367_2470.
3) 2-Dehydropantoate => (R)-Pantoate. (R)-Pantoate + NADP+ <=> 2-Dehydropantoate + NADPH + H+ (R02472, EC 1.1.1.169). Catalysed by 2-dehydropantoate 2-reductase: Pse7367_0138.
4) New starting compound: L-Aspartate => beta-Alanine. L-Aspartate <=> beta-Alanine + CO2 (R00489, EC 4.1.1.11). Catalysed by aspartate 1-decarboxylase: Pse7367_1442.
5) (R)-Pantoate + beta-Alanine => Pantothenate. ATP + (R)-Pantoate + beta-Alanine <=> AMP + Diphosphate + Pantothenate (R02473, EC 6.3.2.1). Catalysed by pantoate ligase / CMP/dCMP kinase: Pse7367_3289.

## Coenzyme A biosynthesis, pantothenate => CoA (module M00120, complete in this genome)
1) Pantothenate => D-4'-Phosphopantothenate. ATP + Pantothenate <=> ADP + D-4'-Phosphopantothenate (R03018, EC 2.7.1.33). Catalysed by type III pantothenate kinase: Pse7367_0578.
2) D-4'-Phosphopantothenate => (R)-4'-Phosphopantothenoyl-L-cysteine. CTP + D-4'-Phosphopantothenate + L-Cysteine <=> CMP + Diphosphate + (R)-4'-Phosphopantothenoyl-L-cysteine (R04231, EC 6.3.2.5). Catalysed by phosphopantothenoylcysteine decarboxylase / phosphopantothenate---cysteine ligase: Pse7367_1453.
3) (R)-4'-Phosphopantothenoyl-L-cysteine => Pantetheine 4'-phosphate. (R)-4'-Phosphopantothenoyl-L-cysteine <=> Pantetheine 4'-phosphate + CO2 (R03269, EC 4.1.1.36). Catalysed by phosphopantothenoylcysteine decarboxylase / phosphopantothenate---cysteine ligase: Pse7367_1453.
4) Pantetheine 4'-phosphate => Dephospho-CoA. ATP + Pantetheine 4'-phosphate <=> Diphosphate + Dephospho-CoA (R03035, EC 2.7.7.3). Catalysed by pantetheine-phosphate adenylyltransferase: Pse7367_2097.
5) Dephospho-CoA => CoA. ATP + Dephospho-CoA <=> ADP + CoA (R00130, EC 2.7.1.24). Catalysed by dephospho-CoA kinase: Pse7367_2575.

## Biotin biosynthesis, BioU pathway, pimeloyl-ACP/CoA => biotin (module M00950, complete in this genome)
1) Pimeloyl-[acyl-carrier protein] => 8-Amino-7-oxononanoate. Pimeloyl-[acyl-carrier protein] + L-Alanine <=> 8-Amino-7-oxononanoate + Acyl-carrier protein + CO2 (R10124, EC 2.3.1.47). Catalysed by 8-amino-7-oxononanoate synthase: Pse7367_0453.
2) New starting compound: Pimeloyl-CoA => 8-Amino-7-oxononanoate. Pimeloyl-CoA + L-Alanine <=> 8-Amino-7-oxononanoate + CoA + CO2 (R03210, EC 2.3.1.47). Catalysed by 8-amino-7-oxononanoate synthase: Pse7367_0453.
3) 8-Amino-7-oxononanoate => 8-Amino-7-(carboxyamino)nonanoate. 8-Amino-7-oxononanoate + Protein lysine + CO2 <=> 8-Amino-7-(carboxyamino)nonanoate + [Protein]-(S)-2-amino-6-oxohexanoate (R12935, EC 2.6.1.121). Catalysed by 8-amino-7-oxononanoate carboxylating dehydrogenase: Pse7367_1578.
4) 8-Amino-7-(carboxyamino)nonanoate => Dethiobiotin. 8-Amino-7-(carboxyamino)nonanoate + ATP <=> Dethiobiotin + ADP + Orthophosphate (R12934, EC 6.3.3.3). Catalysed by dethiobiotin synthetase: Pse7367_3492.
5) Dethiobiotin => Biotin. Dethiobiotin + Sulfur donor + 2 S-Adenosyl-L-methionine + 2 e- + 2 H+ <=> Biotin + 2 L-Methionine + 2 5'-Deoxyadenosine (R01078, EC 2.8.1.6). Catalysed by biotin synthase: Pse7367_1779.

## Adenine ribonucleotide biosynthesis, IMP => ADP,ATP (module M00049, complete in this genome)
1) IMP => N6-(1,2-Dicarboxyethyl)-AMP. GTP + IMP + L-Aspartate <=> GDP + Orthophosphate + N6-(1,2-Dicarboxyethyl)-AMP (R01135, EC 6.3.4.4). Catalysed by adenylosuccinate synthase: Pse7367_2261.
2) N6-(1,2-Dicarboxyethyl)-AMP => AMP. N6-(1,2-Dicarboxyethyl)-AMP <=> Fumarate + AMP (R01083, EC 4.3.2.2). Catalysed by adenylosuccinate lyase: Pse7367_2985.
3) AMP => ADP. ATP + AMP <=> 2 ADP (R00127, EC 2.7.4.3). Catalysed by adenylate kinase: Pse7367_1098, Pse7367_3535.
4) ADP => ATP. ATP + NDP <=> ADP + Nucleoside triphosphate (R00331, EC 2.7.4.6). Catalysed by nucleoside-diphosphate kinase: Pse7367_2174.

## Lipoic acid biosynthesis, plants and bacteria, octanoyl-ACP => dihydrolipoyl-E2/H (module M00881, complete in this genome)
1) Octanoyl-[acp] => [Lipoyl-carrier protein E2]-N6-octanoyl-L-lysine. Octanoyl-[acp] + Lipoyl-carrier protein E2 <=> [Lipoyl-carrier protein E2]-N6-octanoyl-L-lysine + Acyl-carrier protein (R12427, EC 2.3.1.181). Catalysed by lipoyl(octanoyl) transferase: Pse7367_1839.
2) [Lipoyl-carrier protein E2]-N6-octanoyl-L-lysine => Enzyme N6-(dihydrolipoyl)lysine. [Lipoyl-carrier protein E2]-N6-octanoyl-L-lysine + [Fe-S] cluster scaffold protein carrying a [4Fe-4S]2+ cluster + 2 S-Adenosyl-L-methionine + 2 Reduced [2Fe-2S] ferredoxin + 8 H+ <=> Enzyme N6-(dihydrolipoyl)lysine + [Fe-S] cluster scaffold protein + 2 Hydrogen sulfide + 4 Fe2+ + 2 L-Methionine + 2 5'-Deoxyadenosine + 2 Oxidized [2Fe-2S] ferredoxin (R12423, EC 2.8.1.8). Catalysed by lipoyl synthase: Pse7367_0791, Pse7367_3613.
3) From the substrate of step 1: Octanoyl-[acp] => [Glycine cleavage system H]-N6-octanoyl-L-lysine. Octanoyl-[acp] + Glycine cleavage system H <=> [Glycine cleavage system H]-N6-octanoyl-L-lysine + Acyl-carrier protein (R12428, EC 2.3.1.181). Catalysed by lipoyl(octanoyl) transferase: Pse7367_1839.
4) [Glycine cleavage system H]-N6-octanoyl-L-lysine => Dihydrolipoylprotein. [Glycine cleavage system H]-N6-octanoyl-L-lysine + [Fe-S] cluster scaffold protein carrying a [4Fe-4S]2+ cluster + 2 S-Adenosyl-L-methionine + 2 Reduced [2Fe-2S] ferredoxin + 8 H+ <=> Dihydrolipoylprotein + [Fe-S] cluster scaffold protein + 2 Hydrogen sulfide + 4 Fe2+ + 2 L-Methionine + 2 5'-Deoxyadenosine + 2 Oxidized [2Fe-2S] ferredoxin (R12424, EC 2.8.1.8). Catalysed by lipoyl synthase: Pse7367_0791, Pse7367_3613.

## Cobalamin biosynthesis, anaerobic, uroporphyrinogen III => sirohydrochlorin => cobyrinate a,c-diamide (module M00924, partly present)
1) Uroporphyrinogen III => Precorrin 2. 2 S-Adenosyl-L-methionine + Uroporphyrinogen III <=> 2 S-Adenosyl-L-homocysteine + Precorrin 2 (R03194, EC 2.1.1.107). Catalysed by uroporphyrin-III C-methyltransferase: Pse7367_2204; uroporphyrinogen III methyltransferase / synthase: Pse7367_0583.
2) Precorrin 2 => Sirohydrochlorin. Reaction R03947. No gene is listed for this step.
3) Sirohydrochlorin => Cobalt-sirohydrochlorin. Sirohydrochlorin + Cobalt ion <=> Cobalt-sirohydrochlorin + 2 H+ (R05807, EC 4.99.1.3). Catalysed by sirohydrochlorin cobaltochelatase: Pse7367_0288, Pse7367_0371.
4) Cobalt-sirohydrochlorin => Cobalt-factor III. Cobalt-sirohydrochlorin + S-Adenosyl-L-methionine <=> Cobalt-factor III + S-Adenosyl-L-homocysteine (R05808, EC 2.1.1.151). Catalysed by precorrin-2/cobalt-factor-2 C20-methyltransferase: Pse7367_2858.
5) Cobalt-factor III => Cobalt-precorrin 4. S-Adenosyl-L-methionine + Cobalt-factor III + Reduced acceptor <=> S-Adenosyl-L-homocysteine + Cobalt-precorrin 4 + Acceptor (R11580, EC 2.1.1.272). Catalysed by cobalt-precorrin 5A hydrolase / cobalt-factor III methyltransferase / precorrin-3B C17-methyltransferase: Pse7367_2810.
6) Cobalt-precorrin 4 => Cobalt-precorrin 5A. Cobalt-precorrin 4 + S-Adenosyl-L-methionine <=> Cobalt-precorrin 5A + S-Adenosyl-L-homocysteine (R05810, EC 2.1.1.271). Catalysed by precorrin-4/cobalt-precorrin-4 C11-methyltransferase: Pse7367_1195.
7) Cobalt-precorrin 5A => Cobalt-precorrin 5B. Cobalt-precorrin 5A + H2O <=> Cobalt-precorrin 5B + Acetaldehyde (R07772, EC 3.7.1.12). Catalysed by cobalt-precorrin 5A hydrolase / cobalt-factor III methyltransferase / precorrin-3B C17-methyltransferase: Pse7367_2810.
8) Cobalt-precorrin 5B => Cobalt-precorrin 6. Cobalt-precorrin 5B + S-Adenosyl-L-methionine <=> Cobalt-precorrin 6 + S-Adenosyl-L-homocysteine (R07773, EC 2.1.1.195). Catalysed by cobalt-precorrin-5B (C1)-methyltransferase: Pse7367_1173.
9) Cobalt-precorrin 6 => Cobalt-dihydro-precorrin 6. Cobalt-precorrin 6 + NADH + H+ <=> Cobalt-dihydro-precorrin 6 + NAD+ (R05812, EC 1.3.1.106). Catalysed by precorrin-6A/cobalt-precorrin-6A reductase: Pse7367_0298.
10) Cobalt-dihydro-precorrin 6 => Cobalt-precorrin 7. Cobalt-dihydro-precorrin 6 + S-Adenosyl-L-methionine <=> Cobalt-precorrin 7 + S-Adenosyl-L-homocysteine + CO2 (R07774, EC 2.1.1.196). Catalysed by precorrin-6B C5,15-methyltransferase / cobalt-precorrin-6B C5,C15-methyltransferase: Pse7367_2924; cobalt-precorrin-6B (C15)-methyltransferase: Pse7367_2289.
11) Cobalt-precorrin 7 => Cobalt-precorrin 8. Cobalt-precorrin 7 + S-Adenosyl-L-methionine <=> Cobalt-precorrin 8 + S-Adenosyl-L-homocysteine (R07775, EC 2.1.1.289). Catalysed by precorrin-6B C5,15-methyltransferase / cobalt-precorrin-6B C5,C15-methyltransferase: Pse7367_2924.
12) Cobalt-precorrin 8 <=> Cobyrinate (R05814, EC 5.4.99.60). Catalysed by precorrin-8X/cobalt-precorrin-8 methylmutase: Pse7367_0299, Pse7367_2031.
13) Cobyrinate => Cob(II)yrinate a,c diamide. Cobyrinate + 2 L-Glutamine + 2 ATP + 2 H2O <=> Cob(II)yrinate a,c diamide + 2 L-Glutamate + 2 ADP + 2 Orthophosphate (R05815, EC 6.3.5.11). Catalysed by cobyrinic acid a,c-diamide synthase: Pse7367_1918.

## Cobalamin biosynthesis, aerobic, uroporphyrinogen III => precorrin 2 => cobyrinate a,c-diamide (module M00925, partly present)
1) Uroporphyrinogen III => Precorrin 2. Reaction R03194 (Pse7367_2204, Pse7367_0583), as in step 1 of module M00924.
2) Precorrin 2 => Precorrin 3A. S-Adenosyl-L-methionine + Precorrin 2 <=> S-Adenosyl-L-homocysteine + Precorrin 3A + H+ (R03948, EC 2.1.1.130). Catalysed by precorrin-2/cobalt-factor-2 C20-methyltransferase: Pse7367_2858.
3) Precorrin 3A => Precorrin 3B. Reaction R05217. No gene is listed for this step.
4) Precorrin 3B => Precorrin 4. S-Adenosyl-L-methionine + Precorrin 3B <=> S-Adenosyl-L-homocysteine + Precorrin 4 (R05180, EC 2.1.1.131). Catalysed by cobalt-precorrin 5A hydrolase / cobalt-factor III methyltransferase / precorrin-3B C17-methyltransferase: Pse7367_2810.
5) Precorrin 4 => Precorrin 5. S-Adenosyl-L-methionine + Precorrin 4 <=> S-Adenosyl-L-homocysteine + Precorrin 5 (R05181, EC 2.1.1.133). Catalysed by precorrin-4/cobalt-precorrin-4 C11-methyltransferase: Pse7367_1195.
6) Precorrin 5 => Precorrin 6X. Reaction R05219. No gene is listed for this step.
7) Precorrin 6X => Precorrin 6Y. Precorrin 6Y + NADP+ <=> Precorrin 6X + NADPH + H+ (R05150, EC 1.3.1.54). Catalysed by precorrin-6A/cobalt-precorrin-6A reductase: Pse7367_0298.
8) Precorrin 6Y => Precorrin 8X. 2 S-Adenosyl-L-methionine + Precorrin 6Y <=> 2 S-Adenosyl-L-homocysteine + Precorrin 8X + CO2 (R05149, EC 2.1.1.132). Catalysed by precorrin-6B C5,15-methyltransferase / cobalt-precorrin-6B C5,C15-methyltransferase: Pse7367_2924.
9) Precorrin 8X <=> Hydrogenobyrinate (R05177, EC 5.4.99.61). Catalysed by precorrin-8X/cobalt-precorrin-8 methylmutase: Pse7367_0299, Pse7367_2031.
10) Hydrogenobyrinate => Hydrogenobyrinate a,c diamide. Hydrogenobyrinate + 2 L-Glutamine + 2 ATP + 2 H2O <=> Hydrogenobyrinate a,c diamide + 2 Orthophosphate + 2 L-Glutamate + 2 ADP (R05224, EC 6.3.5.9). Catalysed by cobyrinic acid a,c-diamide synthase: Pse7367_1918.
11) Hydrogenobyrinate a,c diamide => Cob(II)yrinate a,c diamide. Hydrogenobyrinate a,c diamide + Cobalt ion + ATP + H2O <=> Cob(II)yrinate a,c diamide + Orthophosphate + ADP + H+ (R05227, EC 6.6.1.2). Catalysed by cobaltochelatase CobN: Pse7367_2697.

## Riboflavin biosynthesis, plants and bacteria, GTP => riboflavin/FMN/FAD (module M00125, partly present)
1) GTP => 2,5-Diamino-6-(5-phospho-D-ribosylamino)pyrimidin-4(3H)-one. GTP + 4 H2O <=> Formate + 2,5-Diamino-6-(5-phospho-D-ribosylamino)pyrimidin-4(3H)-one + 2 Orthophosphate (R00425, EC 3.5.4.25). Catalysed by 3,4-dihydroxy 2-butanone 4-phosphate synthase / GTP cyclohydrolase II: Pse7367_1108.
2) 2,5-Diamino-6-(5-phospho-D-ribosylamino)pyrimidin-4(3H)-one => 5-Amino-6-(5'-phosphoribosylamino)uracil. 2,5-Diamino-6-(5-phospho-D-ribosylamino)pyrimidin-4(3H)-one + H2O <=> 5-Amino-6-(5'-phosphoribosylamino)uracil + Ammonia (R03459, EC 3.5.4.26). Catalysed by diaminohydroxyphosphoribosylaminopyrimidine deaminase / 5-amino-6-(5-phosphoribosylamino)uracil reductase: Pse7367_0123.
3) 5-Amino-6-(5'-phosphoribosylamino)uracil => 5-Amino-6-(5'-phospho-D-ribitylamino)uracil. 5-Amino-6-(5'-phospho-D-ribitylamino)uracil + NADP+ <=> 5-Amino-6-(5'-phosphoribosylamino)uracil + NADPH + H+ (R03458, EC 1.1.1.193). Catalysed by diaminohydroxyphosphoribosylaminopyrimidine deaminase / 5-amino-6-(5-phosphoribosylamino)uracil reductase: Pse7367_0123.
4) 5-Amino-6-(5'-phospho-D-ribitylamino)uracil => 5-Amino-6-(1-D-ribitylamino)uracil. Reaction R07280. No gene is listed for this step.
5) New starting compound: D-Ribulose 5-phosphate => L-3,4-Dihydroxybutan-2-one 4-phosphate. D-Ribulose 5-phosphate <=> L-3,4-Dihydroxybutan-2-one 4-phosphate + Formate (R07281, EC 4.1.99.12). Catalysed by 3,4-dihydroxy 2-butanone 4-phosphate synthase / GTP cyclohydrolase II: Pse7367_1108.
6) 5-Amino-6-(1-D-ribitylamino)uracil + L-3,4-Dihydroxybutan-2-one 4-phosphate => 6,7-Dimethyl-8-(D-ribityl)lumazine. 5-Amino-6-(1-D-ribitylamino)uracil + L-3,4-Dihydroxybutan-2-one 4-phosphate <=> 6,7-Dimethyl-8-(D-ribityl)lumazine + 2 H2O + Orthophosphate (R04457, EC 2.5.1.78). Catalysed by 6,7-dimethyl-8-ribityllumazine synthase: Pse7367_0878.
7) 6,7-Dimethyl-8-(D-ribityl)lumazine => Riboflavin. 2 6,7-Dimethyl-8-(D-ribityl)lumazine <=> Riboflavin + 5-Amino-6-(1-D-ribitylamino)uracil (R00066, EC 2.5.1.9). Catalysed by riboflavin synthase: Pse7367_3264.
8) Riboflavin => FMN. ATP + Riboflavin <=> ADP + FMN (R00549, EC 2.7.1.26). Catalysed by riboflavin kinase / FMN adenylyltransferase: Pse7367_2258.
9) FMN => FAD. ATP + FMN <=> Diphosphate + FAD (R00161, EC 2.7.7.2). Catalysed by riboflavin kinase / FMN adenylyltransferase: Pse7367_2258.

## Cobalamin biosynthesis, cobyrinate a,c-diamide => cobalamin (module M00122, partly present)
1) Cob(II)yrinate a,c diamide => Adenosyl cobyrinate a,c diamide. 2 ATP + 2 Cob(II)yrinate a,c diamide + [Reduced NADPH---hemoprotein reductase] <=> 2 Triphosphate + 2 Adenosyl cobyrinate a,c diamide + [Oxidized NADPH---hemoprotein reductase] (R12184, EC 2.5.1.17). Catalysed by cob(I)alamin adenosyltransferase: Pse7367_0198; cob(I)alamin adenosyltransferase: Pse7367_0020, Pse7367_1696.
2) Adenosyl cobyrinate a,c diamide => Adenosyl cobyrinate hexaamide. Adenosyl cobyrinate a,c diamide + 4 L-Glutamine + 4 ATP + 4 H2O <=> Adenosyl cobyrinate hexaamide + 4 L-Glutamate + 4 Orthophosphate + 4 ADP (R05225, EC 6.3.5.10). Catalysed by adenosylcobyric acid synthase: Pse7367_0549.
3) Adenosyl cobyrinate hexaamide => Adenosyl cobinamide. ATP + Adenosyl cobyrinate hexaamide + (R)-1-Aminopropan-2-ol <=> ADP + Orthophosphate + Adenosyl cobinamide (R07302, EC 6.3.1.10). Catalysed by adenosylcobinamide-phosphate synthase: Pse7367_1274.
4) Adenosyl cobinamide => Adenosyl cobinamide phosphate. Adenosyl cobinamide + ATP <=> Adenosyl cobinamide phosphate + ADP (R05221, EC 2.7.1.156). Catalysed by adenosylcobinamide kinase / adenosylcobinamide-phosphate guanylyltransferase: Pse7367_3064. Alternatively: Adenosyl cobinamide + GTP <=> Adenosyl cobinamide phosphate + GDP (R06558, EC 2.7.1.156). Catalysed by adenosylcobinamide kinase / adenosylcobinamide-phosphate guanylyltransferase: Pse7367_3064.
